One subsystem of SRR9274967.asm1 (Gibbons-Lab/2021_microbiome_course_data), a genome-scale metabolic model of an organism or community that the file does not name: 4 reactions and 5 genes.
The model file names no subsystems; reactions are grouped by the subsystem or pathway that their identifiers have in BiGG, VMH, KEGG or MetaCyc, so a group may be only a fragment of its pathway.

- L-Malate + NADP+ → CO2 + NADPH + Pyruvate in the cytosol. Malic enzyme (NADP) (EC 1.1.1.40), encoded by k141_37_13.
- H2O + Diphosphate → H+ + 2 Phosphate in the cytosol. Inorganic diphosphatase (EC 3.6.1.1), encoded by k141_37_62 or k141_3_34 or k141_46_40.
- H2O + Inorganic triphosphate → H+ + Phosphate + Diphosphate in the cytosol. Inorganic triphosphatase (EC 3.6.1.25), encoded by k141_37_62 or k141_46_40.
- CO2 + H2O + Phosphoenolpyruvate → H+ + Oxaloacetate + Phosphate in the cytosol. Phosphoenolpyruvate carboxylase (EC 4.1.1.31), encoded by k141_2_79.

Genes: k141_37_13, k141_37_62, k141_3_34, k141_46_40, k141_2_79

Subsystem: Anaplerotic Reactions